1249653.3 (emmamglass/PATHGENN): Fatty acid elongation
Organism: Ehrlichia chaffeensis str. Liberty
16 reactions and 2 genes.
The model file names no subsystems; reactions are grouped by the subsystem or pathway that their identifiers have in BiGG, VMH, KEGG or MetaCyc, so a group may be only a fragment of its pathway.
Identifiers like ech:ECH_0585 are KEGG genes, often of other species, which seem to stand in for this genome's matching genes.

- 3-Oxopalmitoyl-CoA + NADH + H+ <-> (S)-3-Hydroxyhexadecanoyl-CoA + NAD in the cytosol. 3-Hydroxyacyl-Coa Dehydrogenase (C16:0) (EC 1.1.1.211, 1.1.1.35), encoded by ech:ECH_0585.
- (S)-3-Hydroxyhexadecanoyl-CoA <-> (2E)-Hexadecenoyl-CoA + H2O in the cytosol. Enoyl-Coa Hydratase (C16:0) (EC 4.2.1.17, 4.2.1.74), encoded by dex:HWD60_13890.
- 3-Oxodecanoyl-CoA + NADH + H+ <-> (S)-Hydroxydecanoyl-CoA + NAD in the cytosol. 3-Hydroxyacyl-Coa Dehydrogenase (C10:0) (EC 1.1.1.211, 1.1.1.35), encoded by ech:ECH_0585.
- (S)-Hydroxydecanoyl-CoA <-> (2E)-Decenoyl-CoA + H2O in the cytosol. Enoyl-Coa Hydratase (C10:0) (EC 4.2.1.17, 4.2.1.74), encoded by dex:HWD60_13890.
- 3-Oxododecanoyl-CoA + NADH + H+ <-> (S)-3-Hydroxydodecanoyl-CoA + NAD in the cytosol. 3-Hydroxyacyl-Coa Dehydrogenase (C12:0) (EC 1.1.1.211, 1.1.1.35), encoded by ech:ECH_0585.
- (S)-3-Hydroxydodecanoyl-CoA <-> (2E)-Dodecenoyl-CoA + H2O in the cytosol. Enoyl-Coa Hydratase (C12:0) (EC 4.2.1.17, 4.2.1.74), encoded by dex:HWD60_13890.
- 3-Oxotetradecanoyl-CoA + NADH + H+ <-> (S)-3-Hydroxytetradecanoyl-CoA + NAD in the cytosol. 3-Hydroxyacyl-Coa Dehydrogenase (C14:0) (EC 1.1.1.211, 1.1.1.35), encoded by ech:ECH_0585.
- (S)-3-Hydroxytetradecanoyl-CoA <-> (2E)-Tetradecenoyl-CoA + H2O in the cytosol. Enoyl-Coa Hydratase (C14:0) (EC 4.2.1.17, 4.2.1.74), encoded by dex:HWD60_13890.
- (S)-3-Hydroxyacyl-CoA <-> trans-2-Enoyl-CoA + H2O in the cytosol. (3S)-3-Hydroxyacyl-CoA hydro-lyase (EC 4.2.1.-, 4.2.1.134, 4.2.1.17), encoded by dex:HWD60_13890.
- Butyryl-CoA + Acetyl-CoA -> 3-Oxohexanoyl-CoA + CoA in the cytosol. Butanoyl-Coa:Acetyl-Coa C-Butanoyltransferase (EC 2.3.1.16, 2.3.1.9), no gene assigned.
- 3-Oxohexanoyl-CoA + NADH + H+ <-> (S)-Hydroxyhexanoyl-CoA + NAD in the cytosol. 3-Hydroxyacyl-Coa Dehydrogenase (C6:0) (EC 1.1.1.211, 1.1.1.35), encoded by ech:ECH_0585.
- (S)-Hydroxyhexanoyl-CoA <-> (2E)-Hexenoyl-CoA + H2O in the cytosol. Enoyl-Coa Hydratase (C6:0) (EC 4.2.1.-, 4.2.1.17, 4.2.1.74), encoded by dex:HWD60_13890.
- Acetyl-CoA + Hexanoyl-CoA -> CoA + 3-Oxooctanoyl-CoA in the cytosol. Hexanoyl-Coa:Acetyl-Coa C-Acyltransferase (EC 2.3.1.16), no gene assigned.
- 3-Oxooctanoyl-CoA + NADH + H+ <-> (S)-Hydroxyoctanoyl-CoA + NAD in the cytosol. 3-Hydroxyacyl-Coa Dehydrogenase (C8:0) (EC 1.1.1.211, 1.1.1.35), encoded by ech:ECH_0585.
- (S)-Hydroxyoctanoyl-CoA <-> (2E)-Octenoyl-CoA + H2O in the cytosol. Enoyl-Coa Hydratase (C8:0) (EC 4.2.1.17, 4.2.1.74), encoded by dex:HWD60_13890.
- NADPH + H+ + (2E)-Octenoyl-CoA -> NADP + Octanoyl-CoA in the cytosol. Trans-Oct-2-Enoyl-Coa Reductase (EC 1.3.1.38, 1.3.1.8), no gene assigned.